AGORA2 Staphylococcus aureus A9765, a genome-scale metabolic model of Staphylococcus aureus A9765: subsystems with one or two reactions

1. Salicylate hydroxylase (EC 1.14.13.1)
   1-Hydroxy-2-naphthoate + 2 H+ + NADH + O2 → 1,2-Naphthalenediol + CO2 + H2O + NAD+  (cytosol)
   Genes: SAPG_RS11100
2. salicylate,NADH:oxygen oxidoreductase (1-hydroxylating, decarboxylating), EC 1.14.13.1
   H+ + NADH + O2 + Salicylic acid, o-Hydroxybenzoic acid → Catechol + CO2 + H2O + NAD+  (cytosol)
   Genes: SAPG_RS11100
Subsystem: Polycyclic aromatic hydrocarbon degradation

1. 4-oxalocrotonate tautomerase, EC 5.3.2.6
   2-Hydroxymuconate ⇌ 4-Oxalocrotonate  (cytosol)
   Genes: SAPG_RS17195
Subsystem: Benzoate degradation

1. 4-Nitrophenyl phosphate phosphohydrolase, EC 3.1.3.1, 3.1.3.2, 3.1.3.41
   4-nitrophenyl phosphate(2-) + H2O → H+ + phosphate + 4-Hydroxynitrobenzene, p-Nitrophenol  (cytosol)
   Genes: SAPG_RS12235
2. Acylamide aminohydrolase, EC 3.5.1.4
   Benzamide + H2O → benzoate + Ammonium  (cytosol)
   Genes: SAPG_RS15120
Subsystem: Aminobenzoate degradation

1. D-arabino-3-Hexulose 6-phosphate formaldehyde-lyase, EC 4.1.2.43
   formaldehyde + D-ribulose 5-phosphate(2-) ⇌ D-arabino-6-Phospho-hex-3-ulose  (cytosol)
   Genes: SAPG_RS16000
2. 6-phospho-3-hexuloisomerase, EC 5.3.1.27
   D-arabino-6-Phospho-hex-3-ulose ⇌ D-Fructose 6-phosphate  (cytosol)
   Genes: SAPG_RS16005
Subsystem: Methane metabolism

1. Cytochrome Cbb3 oxidase (Ubiquinol), EC 1.10.3.10
   4 H+ [cytosol] + 0.5 O2 [cytosol] + Ubiquinol-8 [cytosol] → H2O [cytosol] + 4 H+ [extracellular space] + Ubiquinone-8 [cytosol]
   Genes: 553594.3.2040_10.peg or 553594.3.2041_9.peg or 553594.3.2042_11.peg or 553594.3.2043_12.peg
2. Inorganic Diphosphatase, EC 3.6.1.1
   H2O + Diphosphate → H+ + 2 phosphate  (cytosol)
   Genes: SAPG_RS13245
Subsystem: Oxidative phosphorylation

1. glutamyl-tRNA reductase, EC 1.2.1.70
   L-Glutamyl-tRNA(Glu) + H+ + NADPH → L-Glutamate 1-semialdehyde + NADP+ + tRNA (Glu)  (cytosol)
   Genes: SAPG_RS06770
2. Glutamyl-tRNA synthetase, EC 6.1.1.17
   ATP + L-glutamate + tRNA (Glu) → AMP + L-Glutamyl-tRNA(Glu) + Diphosphate  (cytosol)
   Genes: SAPG_RS14405
Subsystem: tRNA Charging

1. Carboxylic Acid Dissociation, EC 4.2.1.1
   CO2 + H2O ⇌ H+ + Bicarbonate  (cytosol)
Subsystem: Miscellaneous

1. Cystathionine Gamma-Lyase, EC 4.4.1.1
   H2O + selenomethionine ⇌ 2-Oxobutanoate + Methaneselenol + Ammonium  (cytosol)
   Genes: 553594.3.1907.peg
Subsystem: Selenoamino acid metabolism

1. isochorismatase, EC 3.3.2.1
   H2O + Isochorismate → 2,3-Dihydro-2,3-dihydroxybenzoate + Pyruvate  (cytosol)
   Genes: SAPG_RS08300
Subsystem: Biosynthesis of siderophore group nonribosomal peptides

1. nitric oxide dioxygenase, EC 1.14.12.17
   NADH + 2 Nitric oxide + 2 O2 → H+ + NAD+ + 2 Nitrate  (cytosol)
   Genes: 553594.3.896_87.peg
2. nitric oxide dioxygenase, EC 1.14.12.17
   NADPH + 2 Nitric oxide + 2 O2 → H+ + NADP+ + 2 Nitrate  (cytosol)
   Genes: 553594.3.896_87.peg
Subsystem: Nitrogen metabolism

1. RE1944, EC 2.3.1.65
   ATP + Lipoate ⇌ lipoyl-AMP(1-) + Diphosphate  (cytosol)
   Genes: SAPG_RS11645 or SAPG_RS13505
Subsystem: Lipoate metabolism

1. sulfite reductase (NADPH2), EC 1.8.1.2
   5 H+ + 3 NADPH + Sulfite → 3 H2O + Hydrogen sulfide + 3 NADP+  (cytosol)
   Genes: 553594.3.1408_15.peg or 553594.3.1409_15.peg
2. Thioredoxin reductase (EC 1.8.1.9)
   H+ + NADPH + Oxidized thioredoxin ⇌ NADP+ + Reduced thioredoxin  (cytosol)
   Genes: SAPG_RS09015 or SAPG_RS10535 or SAPG_RS06955
Subsystem: Sulfur metabolism

1. Peptide-methionine thioredoxin-disulfide S-oxidoreductase
   H2O + Peptide-L-methionine + Oxidized thioredoxin ⇌ Peptide-L-methionine (R)-S-oxide + Reduced thioredoxin  (cytosol)
   Genes: SAPG_RS0105225
Subsystem: Others